One subsystem of Lactobacillus crispatus strain ATCC 33820 (Tjmoutinho/Lactobacillus), a genome-scale metabolic model of Lactobacillus crispatus: 7 reactions and 3 genes.
The model file names no subsystems; reactions are grouped by the subsystem or pathway that their identifiers have in BiGG, VMH, KEGG or MetaCyc, so a group may be only a fragment of its pathway.

- H2O + NAD + 3-Methylsalicylaldehyde <=> NADH + 2 H+ + 3-Methylsalicylate in the cytosol. rxn04723 (EC 1.2.1.-), encoded by 47770__SBML_DOT@SBML_DOT__peg_._511.
- NAD + (2-Naphthyl)methanol <=> NADH + H+ + 2-Naphthaldehyde in the cytosol. (2-naphthyl)methanol:NAD+ oxidoreductase (EC 1.1.1.1), encoded by 47770__SBML_DOT@SBML_DOT__peg_._1327 or 47770__SBML_DOT@SBML_DOT__peg_._1328.
- H2O + NAD + 2-Naphthaldehyde <=> NADH + 2 H+ + 2-Naphthoic acid in the cytosol. rxn04737 (EC 1.2.1.-), encoded by 47770__SBML_DOT@SBML_DOT__peg_._511.
- H2O + NAD + Salicylaldehyde <=> NADH + 2 H+ + SALC in the cytosol. salicylaldehyde:NAD+ oxidoreductase (EC 1.2.1.-, 1.2.1.65), encoded by 47770__SBML_DOT@SBML_DOT__peg_._511.
- NAD + 1-Naphthalenemethanol <=> NADH + H+ + 1-Naphthaldehyde in the cytosol. 1-hydroxymethylnaphthalene:NAD+ oxidoreductase (EC 1.1.1.1), encoded by 47770__SBML_DOT@SBML_DOT__peg_._1327 or 47770__SBML_DOT@SBML_DOT__peg_._1328.
- H2O + NAD + 1-Naphthaldehyde <=> NADH + 2 H+ + 1-Naphthoic acid in the cytosol. rxn04727 (EC 1.2.1.-), encoded by 47770__SBML_DOT@SBML_DOT__peg_._511.
- H2O + NAD + 4-Hydroxymethylsalicylaldehyde <=> NADH + 2 H+ + 4-Hydroxymethylsalicylate in the cytosol. rxn04744 (EC 1.2.1.-), encoded by 47770__SBML_DOT@SBML_DOT__peg_._511.

Subsystem: Naphthalene degradation